# Cationic antimicrobial peptide (CAMP) resistance - Gordonia sp. SMJS1
KEGG pathway gos01503
Organism: Gordonia sp. SMJS1 (Prokaryotes > Bacteria > Actinomycetota > Gordonia)
The steps and any description are KEGG's general ones. This genome's genes are matched to them by orthology.
Only part of this genome's gene assignments is listed here.
Class: Human Diseases > Drug resistance: antimicrobial

Genes:
- QAD21_00140: peptidylprolyl isomerase [K03767; EC 5.2.1.8]
